Exchange and demand reactions in Lactobacillus taiwanensis
Subsystem of Lactobacillus taiwanensis strain 103a (Tjmoutinho/Lactobacillus), a genome-scale metabolic model of Lactobacillus taiwanensis. It holds 91 reactions.

Boundary reactions, extracellular, both ways: H+; L-methionine R-oxide; Pb; Glycine; L-alanylglycine; ala-L-Thr-L; ala-L-glu-L; Salicin; Cd2+; GLUM; D-Fructose; Glycerol-3-phosphate; H2O; Cu2+; D-Mannitol; Cys-Gly; L-Arginine; Ornithine; Maltose; Glycerol; Gly-Met; Phosphate; L-Methionine; Zn2+; ala-L-asp-L; Sucrose; Dulcose; Gly-Phe; D-Serine; L-Serine; D-Methionine; N-Acetyl-D-glucosamine; Butyro-betaine; Gly-Cys; Ursin; LACT; XAN; Gly-Gln; Riboflavin; Sorbitol; D-Alanine; Mg; D-Mannose; BET; Gly-Tyr; fe3; Na+; Co2+; ARSENOBETAINE; L-Methionine S-oxide; Cl-; Hg2+; Ala-Leu; gly-asp-L; D-Glucose; TRHL; HYXN; crotonobetaine; gly-pro-L; Gly-Leu; O2; gly-glu-L; Ala-Gln; Uracil; met-L-ala-L; gly-asn-L; K+; Ala-His; Thiamin; CELB; CO2; Guanosine; ocdca; Folate; Menaquinone 7; L-Tryptophan; Spermidine; Sulfate; L-Valine; L-Isoleucine; Putrescine; Dephospho-CoA; L-Lysine; Ca2+; Heme; CoA; NADP; meso-2,6-Diaminopimelate; Mn2+; Adenosine.
Boundary reactions, cytosol, both ways: Biomass.